Drug metabolism in Homo sapiens (part 4 of 4)
Subsystem of blankName (saracardoso/Metabolic_Models), a genome-scale metabolic model of Homo sapiens. It holds 572 reactions and 55 genes.

- H+ + NADPH + O2 + AM1 (cyclosporine) => H2O + NADP+ + AM19 (cyclosporine) in the endoplasmic reticulum. alternative pathway for formation of AM19 from AM1 in hepatocytes (EC 1.14.13.-, 1.14.14.1), encoded by CYP3A5 or CYP3A4. PMID 8595701. Closed in the default model.
- AM19 (cyclosporine) [endoplasmic reticulum] => AM19 (cyclosporine) [cytosol]. AM19CSitr, no gene assigned. Closed in the default model.
- ATP [cytosol] + H2O [cytosol] + AM19 (cyclosporine) [cytosol] => ADP [cytosol] + H+ [cytosol] + Pi [cytosol] + AM19 (cyclosporine) [extracellular]. efflux of AM19-cyclosporine into bile, no gene assigned. PMID 8361996, 8595701, 3276417, 1788988. Closed in the default model.
- AM19 (cyclosporine) [cytosol] => AM19 (cyclosporine) [extracellular]. efflux of AM19-cyclosporine into hepatic vein, no gene assigned. PMID 8361996, 8595701, 3276417, 1788988. Closed in the default model.
- H+ + NADPH + O2 + AM9 (cyclosporine) => H2O + NADP+ + AM19 (cyclosporine) in the endoplasmic reticulum. oxidation of AM9 to AM19 (cyclosporine) in hepatocytes, no gene assigned. PMID 8361996, 2568911, 10503812. Closed in the default model.
- H+ + SAH + AM1A (cyclosporine) => SAM + AM1A4N (cyclosporine) in the cytosol. demethylation of AM1A to AM1A4N in hepatocytes, no gene assigned. PMID 8361996, 2568911, 10503812. Closed in the default model.
- ATP [cytosol] + H2O [cytosol] + AM1A4N (cyclosporine) [cytosol] => ADP [cytosol] + H+ [cytosol] + Pi [cytosol] + AM1A4N (cyclosporine) [extracellular]. efflux of AM1A4N-cyclosporine into bile, no gene assigned. PMID 1788988, 8361996, 8595701, 3276417. Closed in the default model.
- O2 + AM1c (cyclosporine) => H+ + H2O + AM1Ac (cyclosporine) in the endoplasmic reticulum. oxidation of AM1c to AM1Ac in hepatocytes (alternative mechanism), no gene assigned. PMID 8595701, 8361996. Closed in the default model.
- NADPH + O2 + AM1AL (cyclosporine) => H2O + NADP+ + AM1A (cyclosporine) in the endoplasmic reticulum. formation of AM1A-cyclosporine in hepatocytes, no gene assigned. PMID 8361996, 2568911, 10503812. Closed in the default model.
- AM1A (cyclosporine) [endoplasmic reticulum] => AM1A (cyclosporine) [cytosol]. AM1ACSitr, no gene assigned. Closed in the default model.
- ATP [cytosol] + H2O [cytosol] + AM1A (cyclosporine) [cytosol] => ADP [cytosol] + H+ [cytosol] + Pi [cytosol] + AM1A (cyclosporine) [extracellular]. efflux of AM1A-cyclosporine into bile, no gene assigned. PMID 8361996, 8595701, 3276417, 1788988. Closed in the default model.
- AM1A (cyclosporine) [cytosol] => AM1A (cyclosporine) [extracellular]. efflux of AM1A (cyclosporine) into portal blood, no gene assigned. PMID 8849485, 1389941, 8361996, 8595701. Closed in the default model.
- NADP+ + AM1 (cyclosporine) => H+ + NADPH + AM1AL (cyclosporine) in the cytosol. formation of AM1AL-cyclosporine in hepatocytes, no gene assigned. PMID 8361996, 2568911, 10503812. Closed in the default model.
- ATP [cytosol] + H2O [cytosol] + AM1AL (cyclosporine) [cytosol] => ADP [cytosol] + H+ [cytosol] + Pi [cytosol] + AM1AL (cyclosporine) [extracellular]. efflux of AM1AL-cyclosporine into bile, no gene assigned. PMID 1788988, 8361996, 8595701, 3276417. Closed in the default model.
- AM1AL (cyclosporine) [cytosol] => AM1AL (cyclosporine) [extracellular]. efflux of AM1AL (cyclosporine) into portal blood, no gene assigned. PMID 8849485, 1389941, 8361996, 8595701. Closed in the default model.
- AM1AL (cyclosporine) [cytosol] => AM1AL (cyclosporine) [endoplasmic reticulum]. AM1ALCSitr, no gene assigned. Closed in the default model.
- H+ + SAH + AM1c9 (cyclosporine) => SAM + AM1c4N9 (cyclosporine) in the cytosol. demethylation of AM1c9 to AM1c4N9 in hepatocytes (alternative mechanism), no gene assigned. PMID 8595701, 8361996. Closed in the default model.
- ATP [cytosol] + H2O [cytosol] + AM1c4N9 (cyclosporine) [cytosol] => ADP [cytosol] + H+ [cytosol] + Pi [cytosol] + AM1c4N9 (cyclosporine) [extracellular]. efflux of AM1c4N9-cyclosporine into bile, no gene assigned. PMID 1788988, 8361996, 8595701, 3276417. Closed in the default model.
- H+ + NADPH + O2 + AM1c (cyclosporine) => H2O + NADP+ + AM1c9 (cyclosporine) in the endoplasmic reticulum. oxidation of AM1c to AM1c9 in hepatocytes (alternative mechanism), no gene assigned. PMID 8595701, 8361996. Closed in the default model.
- AM1c9 (cyclosporine) [endoplasmic reticulum] => AM1c9 (cyclosporine) [cytosol]. AM1C9CSitr, no gene assigned. Closed in the default model.
- ATP [cytosol] + H2O [cytosol] + AM1c9 (cyclosporine) [cytosol] => ADP [cytosol] + H+ [cytosol] + Pi [cytosol] + AM1c9 (cyclosporine) [extracellular]. efflux of AM1c9-cyclosporine into bile, no gene assigned. PMID 8361996, 8595701, 3276417, 1788988. Closed in the default model.
- AM1c9 (cyclosporine) [cytosol] => AM1c9 (cyclosporine) [extracellular]. efflux of AM1c9-cyclosporine into hepatic vein, no gene assigned. PMID 8361996, 8595701, 3276417, 1788988. Closed in the default model.
- H+ + NADPH + O2 + cyclosporine => H2O + NADP+ + AM1c (cyclosporine) in the endoplasmic reticulum. oxidation of cyclosporine to AM1c in hepatocytes, no gene assigned. PMID 8361996, 2568911, 10503812. Closed in the default model.
- UDP-glucuronate + AM1c (cyclosporine) => H+ + UDP + AM1c-glucuronide (cyclosporine) in the endoplasmic reticulum. glucuronidation of AM1c in hepatocytes, no gene assigned. PMID 8361996. Closed in the default model.
- AM1c (cyclosporine) [endoplasmic reticulum] => AM1c (cyclosporine) [cytosol]. AM1CCSitr, no gene assigned. Closed in the default model.
- ATP [cytosol] + H2O [cytosol] + AM1c (cyclosporine) [cytosol] => ADP [cytosol] + H+ [cytosol] + Pi [cytosol] + AM1c (cyclosporine) [extracellular]. efflux of AM1c-cyclosporine into bile, no gene assigned. PMID 8361996, 8595701, 3276417, 1788988. Closed in the default model.
- AM1c (cyclosporine) [cytosol] => AM1c (cyclosporine) [extracellular]. efflux of AM1c-cyclosporine into hepatic vein, no gene assigned. PMID 8361996, 8595701, 3276417, 1788988. Closed in the default model.
- H+ + NADPH + O2 + cyclosporine => H2O + NADP+ + AM1 (cyclosporine) in the endoplasmic reticulum. oxidation of cyclosporine to AM1 in hepatocytes (EC 1.14.13.-, 1.14.14.1), encoded by CYP3A5 or CYP3A4. PMID 8361996, 2568911, 10503812. Closed in the default model.
- AM1 (cyclosporine) [endoplasmic reticulum] => AM1 (cyclosporine) [cytosol]. AM1CSAitr, no gene assigned. Closed in the default model.
- AM1 (cyclosporine) [cytosol] => AM1 (cyclosporine) [extracellular]. efflux of AM1 (cyclosporine) into portal blood, no gene assigned. PMID 8849485, 1389941, 8361996, 8595701. Closed in the default model.
- ATP [cytosol] + H2O [cytosol] + AM1 (cyclosporine) [cytosol] => ADP [cytosol] + H+ [cytosol] + Pi [cytosol] + AM1 (cyclosporine) [extracellular]. efflux of AM1-cyclosporine into bile, no gene assigned. PMID 8361996, 8595701, 3276417, 1788988. Closed in the default model.
- H+ + SAH + AM9 (cyclosporine) => SAM + AM4N9 (cyclosporine) in the cytosol. demethylation of AM9 to AM4N9 in hepatocytes, no gene assigned. PMID 8361996, 2568911, 10503812. Closed in the default model.
- AM4N9 (cyclosporine) [cytosol] => AM4N9 (cyclosporine) [extracellular]. efflux of AM4N9-cyclosporine into hepatic vein, no gene assigned. PMID 8361996, 8595701, 3276417, 1788988. Closed in the default model.
- ATP [cytosol] + H2O [cytosol] + AM4N9 (cyclosporine) [cytosol] => ADP [cytosol] + H+ [cytosol] + Pi [cytosol] + AM4N9 (cyclosporine) [extracellular]. efflux of AM4N9-cyclosporine into bile, no gene assigned. PMID 8361996, 8595701, 3276417, 1788988. Closed in the default model.
- H+ + NADPH + O2 + AM4N (cyclosporine) => H2O + NADP+ + AM4N9 (cyclosporine) in the endoplasmic reticulum. oxidation of AM4N to AM4N9 in hepatocytes, no gene assigned. PMID 8361996, 2568911, 10503812. Closed in the default model.
- AM4N9 (cyclosporine) [endoplasmic reticulum] => AM4N9 (cyclosporine) [cytosol]. AM4N9CSitr, no gene assigned. Closed in the default model.
- H+ + SAH + cyclosporine => SAM + AM4N (cyclosporine) in the cytosol. demethylation of cyclosporine to AM4N in hepatocytes, no gene assigned. PMID 8361996, 2568911, 10503812. Closed in the default model.
- ATP [cytosol] + H2O [cytosol] + AM4N (cyclosporine) [cytosol] => ADP [cytosol] + H+ [cytosol] + Pi [cytosol] + AM4N (cyclosporine) [extracellular]. efflux of AM4N-cyclosporine into bile, no gene assigned. PMID 8361996, 8595701, 3276417, 1788988. Closed in the default model.
- AM4N (cyclosporine) [cytosol] => AM4N (cyclosporine) [extracellular]. efflux of AM4N (cyclosporine) into portal blood, no gene assigned. PMID 8849485, 1389941, 8361996, 8595701. Closed in the default model.
- AM4N (cyclosporine) [cytosol] => AM4N (cyclosporine) [endoplasmic reticulum]. AM4NCSitr, no gene assigned. Closed in the default model.
- H+ + NADPH + O2 + cyclosporine => H2O + NADP+ + AM9 (cyclosporine) in the endoplasmic reticulum. oxidation of cyclosporine to AM9 in hepatocytes (EC 1.14.13.-, 1.14.14.1), encoded by CYP3A5 or CYP3A4. PMID 8361996, 2568911, 10503812. Closed in the default model.
- AM9 (cyclosporine) [endoplasmic reticulum] => AM9 (cyclosporine) [cytosol]. AM9CSAitr, no gene assigned. Closed in the default model.
- ATP [cytosol] + H2O [cytosol] + AM9 (cyclosporine) [cytosol] => ADP [cytosol] + H+ [cytosol] + Pi [cytosol] + AM9 (cyclosporine) [extracellular]. efflux of AM9-cyclosporine into bile, no gene assigned. PMID 8361996, 8595701, 3276417, 1788988. Closed in the default model.
- AM9 (cyclosporine) [cytosol] => AM9 (cyclosporine) [extracellular]. efflux of AM9 (cyclosporine) into portal blood, no gene assigned. PMID 8849485, 1389941, 8361996, 8595701. Closed in the default model.
- ATP [cytosol] + H2O [cytosol] + carboxy-gliclazide [cytosol] => ADP [cytosol] + H+ [cytosol] + Pi [cytosol] + carboxy-gliclazide [extracellular]. excretion of carboxy-gliclazide into bile, no gene assigned. PMID 1794262. Closed in the default model.
- O2 + Methyl-hydroxy-gliclazide => H+ + H2O + carboxy-gliclazide in the endoplasmic reticulum. oxidation of methyl-hydroxy-gliclazide to carboxy-gliclazide in hepatocytes, no gene assigned. PMID 18204476, 1794262, 17517049, 8825191, 3984386. Closed in the default model.
- carboxy-gliclazide [endoplasmic reticulum] => carboxy-gliclazide [cytosol]. CRGLZitr, no gene assigned. Closed in the default model.
- carboxy-gliclazide [cytosol] => carboxy-gliclazide [extracellular]. excretion of carboxy-gliclazide into hepatic vein, no gene assigned. PMID 8825191. Closed in the default model.
- H+ + NADPH + O2 + cerivastatin-M1 => H2O + NADP+ + cerivastatin-M24 in the endoplasmic reticulum. hydroxylation of cerivastatin-M1 to M24 in hepatocytes (EC 1.14.14.1, 1.14.13.-), encoded by CYP2C8 or CYP3A4. PMID 10976657, 12433802, 9172950, 10976657, 20739906, 9804052, 11129127. Closed in the default model.
- cerivastatin-M24 [endoplasmic reticulum] => cerivastatin-M24 [cytosol]. CRVSM24itr, no gene assigned. Closed in the default model.
- ATP [cytosol] + H2O [cytosol] + cerivastatin-M24 [cytosol] => ADP [cytosol] + H+ [cytosol] + Pi [cytosol] + cerivastatin-M24 [extracellular]. efflux of cerivastatin-M24 into bile, encoded by ABCG2. Closed in the default model.
- cerivastatin-M24 [cytosol] => cerivastatin-M24 [extracellular]. exit of cerivastatin-M24 into hepatic vein, no gene assigned. PMID 10976657. Closed in the default model.
- cerivastatin-M1 [cytosol] => cerivastatin-M1 [extracellular]. exit of cerivastatin-M1 into hepatic vein, no gene assigned. PMID 10976657. Closed in the default model.
- 2 H+ + NADPH + O2 + SAH + cerivastatin-M23 => H2O2 + NADP+ + SAM + cerivastatin-M24 in the endoplasmic reticulum. demethylation of cerivastatin-M23 to M24 in hepatocytes (EC 1.14.14.1, 1.14.13.-), encoded by CYP2C8 or CYP3A4. PMID 10976657, 12433802, 9172950, 10976657, 20739906, 9804052, 11129127. Closed in the default model.
- ATP [cytosol] + H2O [cytosol] + cerivastatin [extracellular] => ADP [cytosol] + H+ [cytosol] + Pi [cytosol] + cerivastatin [cytosol]. cerivastatin uptake by hepatocytes by active transport, no gene assigned. PMID 10976657. Closed in the default model.
- ATP [cytosol] + H2O [cytosol] + cerivastatin [cytosol] => ADP [cytosol] + H+ [cytosol] + Pi [cytosol] + cerivastatin [extracellular]. efflux of cerivastatin by P-gp or BCRP from the enterocytes into lumen (EC 3.6.3.44), encoded by ABCB1 or ABCG2. PMID 20103563. Closed in the default model.
- cerivastatin [extracellular] => cerivastatin [cytosol]. cerivastatin uptake by enterocytes, no gene assigned. PMID 10976657. Closed in the default model.
- cerivastatin [cytosol] => cerivastatin [endoplasmic reticulum]. CRVSitr, no gene assigned. Closed in the default model.
- 2 H+ + NADPH + O2 + SAH + cerivastatin => H2O2 + NADP+ + SAM + cerivastatin-M1 in the endoplasmic reticulum. demethylation of cerivastatin to M1 in hepatocytes (EC 1.14.14.1, 1.14.13.-), encoded by CYP2C8 or CYP3A4. PMID 12433802, 9172950, 10976657, 20739906, 9804052, 11129127. Closed in the default model.
- UDP-glucuronate + cerivastatin-M1 => H+ + UDP + cerivastatin-M1-glucuronide in the endoplasmic reticulum. glucuronidation of cerivastatin-M1 (EC 2.4.1.17), encoded by UGT1A1 or UGT1A3. PMID 9172950, 11950779, 15801541.
- H2O + cerivastatin-M1-glucuronide => glucuronate + cerivastatin-M1 in the endoplasmic reticulum. beta-glucuronidase of cerivastatin-M1-glucuronide to M1 form (EC 3.2.1.31), encoded by GUSB. PMID 9172950, 11950779, 15801541.
- SAM + cerivastatin-M1-glucuronide => glucuronate + H+ + SAH + cerivastatin-M22 in the endoplasmic reticulum. spontaneous conversion of glucuronide to cerivastatin-M22 in hepatocytes, no gene assigned. PMID 9172950, 11950779, 15801541. Closed in the default model.
- cerivastatin-M22 [endoplasmic reticulum] => cerivastatin-M22 [cytosol]. CRVSM22itr, no gene assigned. Closed in the default model.
- H+ + H2O + SAH + cerivastatin-M22 => SAM + cerivastatin-M1 in the cytosol. de-lactonization of cerivastatin-M22 to cerivastatin-M1 in hepatocytes, no gene assigned. PMID 9172950, 11950779, 15801541. Closed in the default model.
- ATP [cytosol] + H2O [cytosol] + cerivastatin-M1 [cytosol] => ADP [cytosol] + H+ [cytosol] + Pi [cytosol] + cerivastatin-M1 [extracellular]. efflux of cerivastatin-M1 into bile, encoded by ABCG2. Closed in the default model.
- H+ + NADPH + O2 + cerivastatin => H2O + NADP+ + cerivastatin-M23 in the endoplasmic reticulum. hydroxylation of cerivastatin to M23 in hepatocytes (EC 1.14.14.1), encoded by CYP2C8. PMID 12433802, 9172950, 10976657, 20739906, 9804052, 11129127. Closed in the default model.
- UDP-glucuronate + cerivastatin-M23 => H+ + UDP + cerivastatin-M23-glucuronide in the endoplasmic reticulum. glucuronidation of cerivastatin-M23 (EC 2.4.1.17), encoded by UGT1A1 or UGT1A3. PMID 9172950, 11950779, 15801541.
- H2O + cerivastatin-M23-glucuronide => glucuronate + cerivastatin-M23 in the endoplasmic reticulum. beta-glucuronidase of cerivastatin-M23-glucuronide to M23 form (EC 3.2.1.31), encoded by GUSB. PMID 9172950, 11950779, 15801541.
- SAM + cerivastatin-M23-glucuronide => glucuronate + H+ + SAH + cerivastatin-M31 in the endoplasmic reticulum. spontaneous conversion of glucuronide to cerivastatin-M31 in hepatocytes, no gene assigned. PMID 9172950, 11950779, 15801541. Closed in the default model.
- HCO3- [cytosol] + cerivastatin [extracellular] => HCO3- [extracellular] + cerivastatin [cytosol]. cerivastatin uptake by hepatocytes, encoded by SLCO1B1. Closed in the default model.
- cyclosporine [extracellular] => cyclosporine [cytosol]. uptake of cyclosporine by the enterocytes, no gene assigned. PMID 1540489. Closed in the default model.
- ATP [cytosol] + H2O [cytosol] + cyclosporine [cytosol] => ADP [cytosol] + H+ [cytosol] + Pi [cytosol] + cyclosporine [extracellular]. efflux of cyclosporine by P-gp from the enterocytes into lumen (EC 3.6.3.44), encoded by ABCB1. PMID 20103563. Closed in the default model.
- cyclosporine [cytosol] => cyclosporine [endoplasmic reticulum]. CSAitr, no gene assigned. Closed in the default model.
- ATP [cytosol] + H2O [cytosol] + dehydro-gliclazide [cytosol] => ADP [cytosol] + H+ [cytosol] + Pi [cytosol] + dehydro-gliclazide [extracellular]. excretion of dehydro-gliclazide into bile, no gene assigned. PMID 1794262. Closed in the default model.
- NADP+ + Gliclazide => H+ + NADPH + dehydro-gliclazide in the cytosol. dehydrogenation of gliclazide to dehydro-gliclazide in hepatocytes, no gene assigned. PMID 8825191. Closed in the default model.
- dehydro-gliclazide [cytosol] => dehydro-gliclazide [extracellular]. excretion of dehydro-gliclazide into hepatic vein, no gene assigned. PMID 8825191. Closed in the default model.
- 3 H+ + O2 + 3 SAH + Tacrolimus => 3 SAM + 31-O-Desmethyl,19-Hydroxy,37, 39-Epoxy-tacrolimus in the endoplasmic reticulum. formation of epoxy derivative of tacrolimus in hepatocytes, no gene assigned. PMID 12190331, 7536652, 17965516, 16501005. Closed in the default model.
- ATP [cytosol] + H2O [cytosol] + Gliclazide [cytosol] => ADP [cytosol] + H+ [cytosol] + Pi [cytosol] + Gliclazide [extracellular]. excretion of gliclazide into bile, no gene assigned. PMID 1794262. Closed in the default model.
- Gliclazide [extracellular] => Gliclazide [cytosol]. uptake of gliclazide into enterocytes, no gene assigned. PMID 18844675, 1794262. Closed in the default model.
- Gliclazide [cytosol] => Gliclazide [endoplasmic reticulum]. GLZitr, no gene assigned. Closed in the default model.
- H+ + NADPH + O2 + Gliclazide => H2O + NADP+ + Methyl-hydroxy-gliclazide in the endoplasmic reticulum. oxidation of gliclazide to methyl-hydroxy-gliclazide in hepatocytes (EC 1.14.13.-, 1.14.14.1), encoded by CYP2C18 or CYP2C9 or CYP2C19. PMID 18204476, 1794262, 17517049, 8825191, 3984386. Closed in the default model.
- Methyl-hydroxy-gliclazide [endoplasmic reticulum] => Methyl-hydroxy-gliclazide [cytosol]. MHGLZitr, no gene assigned. Closed in the default model.
- ATP [cytosol] + H2O [cytosol] + Methyl-hydroxy-gliclazide [cytosol] => ADP [cytosol] + H+ [cytosol] + Pi [cytosol] + Methyl-hydroxy-gliclazide [extracellular]. excretion of Methyl-hydroxy-gliclazide into bile, no gene assigned. PMID 1794262. Closed in the default model.
- Methyl-hydroxy-gliclazide [cytosol] => Methyl-hydroxy-gliclazide [extracellular]. excretion of Methyl-hydroxy-gliclazide into hepatic vein, no gene assigned. PMID 8825191. Closed in the default model.
- O2 + Losartan => H+ + H2O + Losartan-E3174/ losartan-M6 in the endoplasmic reticulum. oxidation of losartan to active metabolite EXP3174 (M6) in hepatocytes (EC 1.14.13.-), encoded by CYP2C9 or CYP3A4. PMID 16029066, 7736913, 1352222, 8529329, 7736926, 11408373. Closed in the default model.
- UDP-glucuronate + Losartan-E3174/ losartan-M6 => UDP + Losartan-M4 (glucuronide derivative) in the endoplasmic reticulum. glucuronidation of losartan-M6 to losartan-M4 in hepatocytes, no gene assigned. PMID 16029066, 1352222, 18378273. Closed in the default model.
- Losartan-E3174/ losartan-M6 [endoplasmic reticulum] => Losartan-E3174/ losartan-M6 [cytosol]. LST4EXPitr, no gene assigned. Closed in the default model.
- chloride [cytosol] + Losartan-E3174/ losartan-M6 [extracellular] => chloride [extracellular] + Losartan-E3174/ losartan-M6 [cytosol]. uptake of Losartan-E3174 into hepatocytes, no gene assigned. PMID 12024214. Closed in the default model.
- chloride [extracellular] + Torasemide-M1 [cytosol] => chloride [cytosol] + Torasemide-M1 [extracellular]. efflux of Torasemide-M1 into hepatic vein, no gene assigned. PMID 9474471. Closed in the default model.
- chloride [cytosol] + Losartan-N2-glucuronide / Losartan-M7 [extracellular] => chloride [extracellular] + Losartan-N2-glucuronide / Losartan-M7 [cytosol]. uptake of Losartan-N2-glucuronide / Losartan-M7 into hepatocytes, no gene assigned. PMID 12024214. Closed in the default model.
- chloride [extracellular] + Torasemide-M3 [cytosol] => chloride [cytosol] + Torasemide-M3 [extracellular]. efflux of Torasemide-M3 into hepatic vein, no gene assigned. PMID 9474471. Closed in the default model.
- chloride [cytosol] + Losartan [extracellular] => chloride [extracellular] + Losartan [cytosol]. uptake of losartan via antiport into enterocytes, no gene assigned. PMID 12024214. Closed in the default model.
- chloride [extracellular] + Torasemide-M5 [cytosol] => chloride [cytosol] + Torasemide-M5 [extracellular]. efflux of Torasemide-M5 into hepatic vein, no gene assigned. PMID 9474471. Closed in the default model.
- chloride [extracellular] + Torasemide [cytosol] <=> chloride [cytosol] + Torasemide [extracellular]. efflux of Torasemide into hepatic vein, no gene assigned. PMID 9474471.
- HCO3- [cytosol] + Torasemide [extracellular] => HCO3- [extracellular] + Torasemide [cytosol]. uptake of torasemide into enterocytes via antiport, no gene assigned. Closed in the default model.
- AKG [cytosol] + Na+ [extracellular] + Torasemide [extracellular] <=> AKG [extracellular] + Na+ [cytosol] + Torasemide [cytosol]. uptake of torasemide into hepatocytes via OAT1, encoded by SLC22A6. PMID 15039295, 16934049, 15592327, 10919840.
- Torasemide [cytosol] => Torasemide [endoplasmic reticulum]. TMDitr, no gene assigned. Closed in the default model.
- H+ + NADPH + O2 + Torasemide => H2O + NADP+ + Torasemide-M1 in the endoplasmic reticulum. tolyl methylhydroxylation of torasemide in hepatocytes (EC 1.14.13.-), encoded by CYP2C9. PMID 7891318, 9474471, 15592327, 16969365, 19442083. Closed in the default model.
- O2 + Torasemide-M1 => H+ + H2O + Torasemide-M5 in the endoplasmic reticulum. oxidation of torasemide-M1 to M5 in hepatocytes (EC 1.14.13.-), encoded by CYP2C9. PMID 7891318, 9474471, 15592327, 16969365, 19442083. Closed in the default model.
- Torasemide-M1 [endoplasmic reticulum] => Torasemide-M1 [cytosol]. TMDM1itr, no gene assigned. Closed in the default model.
- H+ + NADPH + O2 + Torasemide => H2O + NADP+ + Torasemide-M3 in the endoplasmic reticulum. hydroxylation of torasemide to torasemide-M3 in hepatocytes, no gene assigned. PMID 7891318, 9474471, 15592327, 16969365, 19442083. Closed in the default model.
- Torasemide [extracellular] => Torasemide [cytosol]. uptake of torasemide into enterocytes via diffusion, no gene assigned. Closed in the default model.
- ATP [cytosol] + H2O [cytosol] + Losartan [cytosol] => ADP [cytosol] + H+ [cytosol] + Pi [cytosol] + Losartan [extracellular]. efflux of losartan by P-gp from the enterocytes into lumen (EC 3.6.3.44), encoded by ABCB1. PMID 20103563. Closed in the default model.
- Losartan [extracellular] => Losartan [cytosol]. uptake of losartan via diffusion into enterocytes, no gene assigned. PMID 10725273, 18824524. Closed in the default model.
- Losartan [cytosol] => Losartan [endoplasmic reticulum]. LSTNitr, no gene assigned. Closed in the default model.
- UDP-glucuronate + Losartan => UDP + Losartan-N1-glucuronide in the endoplasmic reticulum. formation of losartan-N1-glucuronide in hepatocytes (EC 2.4.1.17), encoded by UGT1A10. PMID 18378273. Closed in the default model.
- H+ + NADPH + O2 + Losartan => H2O + NADP+ + Losartan-M1 in the endoplasmic reticulum. oxidation of losartan to Losartan-M1 in hepatocytes (EC 1.14.13.-), encoded by CYP2C9 or CYP3A4. PMID 16029066, 1352222, 18378273. Closed in the default model.
- H+ + NADPH + O2 + Losartan => H2O + NADP+ + Losartan-M2 in the endoplasmic reticulum. oxidation of losartan to Losartan-M2 in hepatocytes (EC 1.14.13.-), encoded by CYP2C9 or CYP3A4. PMID 16029066, 1352222, 18378273. Closed in the default model.
- H+ + NADPH + O2 + Losartan => H2O + NADP+ + Losartan-M5 in the endoplasmic reticulum. oxidation of losartan to Losartan-M5 in hepatocytes (EC 1.14.13.-), encoded by CYP2C9 or CYP3A4. PMID 16029066, 1352222, 18378273. Closed in the default model.
- UDP-glucuronate + Losartan => UDP + Losartan-N2-glucuronide / Losartan-M7 in the endoplasmic reticulum. glucuronidation of losartan to losartan-M7/Losartan-N2-glucuronide in hepatocytes (EC 2.4.1.17), encoded by UGT2B7 or UGT2B17 or UGT1A9 or UGT1A1 or UGT1A8 or UGT1A10 or UGT1A3 or UGT1A7 or UGT1A4. PMID 16029066, 1352222, 18378273. Closed in the default model.
- Losartan-N2-glucuronide / Losartan-M7 [endoplasmic reticulum] => Losartan-N2-glucuronide / Losartan-M7 [cytosol]. LSTNM7itr, no gene assigned. Closed in the default model.
- ATP + lovastatin-hydroxyacid form => AMP + PPi + lovastatin lactone form in the cytosol. reconversion of open acid form to lactone form of lovastatin, no gene assigned. PMID 11560866, 7905377, 11950779. Closed in the default model.
- H2O + lovastatin lactone form => H+ + lovastatin-hydroxyacid form in the cytosol. conversion of pro-durg lovastatin to active hydroxyacid form in hepatocytes (EC 3.1.1.2), encoded by PON3. PMID 9929499, 15772423, 1929403. Closed in the default model.
- ATP [cytosol] + H2O [cytosol] + lovastatin-hydroxyacid form [cytosol] => ADP [cytosol] + H+ [cytosol] + Pi [cytosol] + lovastatin-hydroxyacid form [extracellular]. efflux of lovastatin acid by P-gp from the enterocytes into lumen (EC 3.6.3.44), encoded by ABCB1. PMID 20103563. Closed in the default model.
- lovastatin-hydroxyacid form [cytosol] => lovastatin-hydroxyacid form [endoplasmic reticulum]. LVSTACIDitr, no gene assigned. Closed in the default model.
- H+ + NADPH + O2 + lovastatin-hydroxyacid form => H2O + NADP+ + 6'-beta-hydroxy-lovastatin-acid form in the endoplasmic reticulum. hydroxylation of lovastatin-hydroxyacid form to 6-beta-hydroxy-lovastatin-acid form (EC 1.14.13.-, 1.14.14.1), encoded by CYP3A5 or CYP2C8 or CYP3A4. PMID 15998357. Closed in the default model.
- 6'-beta-hydroxy-lovastatin-acid form [endoplasmic reticulum] => 6'-beta-hydroxy-lovastatin-acid form [cytosol]. 6HLVSTACIDitr, no gene assigned. Closed in the default model.
- H+ + NADPH + O2 + lovastatin-hydroxyacid form => 2 H2O + NADP+ + 6'-exomethylene-lovastatin-acid form in the endoplasmic reticulum. hydroxylation of lovastatin-hydroxyacid form to 6-beta-hydroxy-lovastatin-acid form (EC 1.14.13.-, 1.14.14.1), encoded by CYP3A5 or CYP2C8 or CYP3A4. PMID 15998357. Closed in the default model.
- 6'-exomethylene-lovastatin-acid form [endoplasmic reticulum] => 6'-exomethylene-lovastatin-acid form [cytosol]. 6MELVACIDitr, no gene assigned. Closed in the default model.
- ATP [cytosol] + H2O [cytosol] + lovastatin lactone form [cytosol] => ADP [cytosol] + H+ [cytosol] + Pi [cytosol] + lovastatin lactone form [extracellular]. efflux of lovastatin lactone by P-gp from the enterocytes into lumen (EC 3.6.3.44), encoded by ABCB1. PMID 20103563. Closed in the default model.
- lovastatin lactone form [extracellular] => lovastatin lactone form [cytosol]. uptake of lovastatin by enterocytes, no gene assigned. PMID 16714062. Closed in the default model.
- lovastatin lactone form [cytosol] => lovastatin lactone form [endoplasmic reticulum]. LVSTitr, no gene assigned. Closed in the default model.
- H+ + NADPH + O2 + lovastatin lactone form => H2O + NADP+ + 3''-hydroxy-lovastatin lactone form in the endoplasmic reticulum. oxidation of lovastatin to 3-hydroxy-lovastatin in hepatocytes (EC 1.14.13.-, 1.14.14.1), encoded by CYP3A5 or CYP2C8 or CYP3A4. PMID 1929403, 15998357, 11029845. Closed in the default model.
- 3''-hydroxy-lovastatin lactone form [endoplasmic reticulum] => 3''-hydroxy-lovastatin lactone form [cytosol]. 3HLVSTitr, no gene assigned. Closed in the default model.
- H+ + NADPH + O2 + lovastatin lactone form => H2O + NADP+ + 6'-beta-hydroxy-lovastatin lactone form in the endoplasmic reticulum. oxidation of lovastatin to 6-beta-hydroxy-lovastatin in hepatocytes (EC 1.14.13.-, 1.14.14.1), encoded by CYP3A5 or CYP2C8 or CYP3A4. PMID 1929403, 15998357, 11029845. Closed in the default model.
- 6'-beta-hydroxy-lovastatin lactone form [endoplasmic reticulum] => 6'-beta-hydroxy-lovastatin lactone form [cytosol]. 6HLVSTitr, no gene assigned. Closed in the default model.
- H+ + NADPH + O2 + lovastatin lactone form => 2 H2O + NADP+ + 6'-exomethylene-lovastatin lactone form in the endoplasmic reticulum. oxidation of lovastatin to 6-exomethylene-lovastatin in hepatocytes (EC 1.14.13.-, 1.14.14.1), encoded by CYP3A5 or CYP2C8 or CYP3A4. PMID 1929403, 15998357, 11029845. Closed in the default model.
- 6'-exomethylene-lovastatin lactone form [endoplasmic reticulum] => 6'-exomethylene-lovastatin lactone form [cytosol]. 6MELVSTitr, no gene assigned. Closed in the default model.
- Midazolam-glucuronide [cytosol] => Midazolam-glucuronide [extracellular]. efflux of midazolam-glucuronide into hepatic vein, no gene assigned. PMID 18256203, 7199324. Closed in the default model.
- Midazolam [extracellular] => Midazolam [cytosol]. uptake of midazolam by enterocytes, no gene assigned. PMID 17498391. Closed in the default model.
- ATP [cytosol] + H2O [cytosol] + Midazolam [cytosol] => ADP [cytosol] + H+ [cytosol] + Pi [cytosol] + Midazolam [extracellular]. efflux of midazolam by P-gp from the enterocytes into lumen (EC 3.6.3.44), encoded by ABCB1. PMID 12751631. Closed in the default model.
- Midazolam [cytosol] => Midazolam [endoplasmic reticulum]. MDZitr, no gene assigned. Closed in the default model.
- UDP-glucuronate + Midazolam => UDP + Midazolam-glucuronide in the endoplasmic reticulum. MDZGLChr, no gene assigned. Closed in the default model.
- Midazolam-glucuronide [endoplasmic reticulum] => Midazolam-glucuronide [cytosol]. MDZGLCitr, no gene assigned. Closed in the default model.
- ATP [cytosol] + H2O [cytosol] + simvastatin dihydroxy acid form [cytosol] => ADP [cytosol] + H+ [cytosol] + Pi [cytosol] + simvastatin dihydroxy acid form [extracellular]. efflux of simvastatin dihydroxy acid form into bile, encoded by ABCB1. Closed in the default model.
- H2O + simvastatin-acyl-glucuronide => glucuronate + H+ + simvastatin dihydroxy acid form in the endoplasmic reticulum. beta-glucuronidation of simvastatin-acyl-glucuronide to simvastatin dihydroxy acid form (EC 3.2.1.31), encoded by GUSB. PMID 11950779.
- UDP-glucuronate + simvastatin dihydroxy acid form => UDP + simvastatin-acyl-glucuronide in the endoplasmic reticulum. glucuronidation of the open acid form of simvastatin (EC 2.4.1.17), encoded by UGT1A1 or UGT1A3. PMID 11950779.
- simvastatin-acyl-glucuronide => glucuronate + simvastatin lactone form in the endoplasmic reticulum. spontaneous conversion of glucuronide to lactone form of simvastatin, no gene assigned. PMID 11950779. Closed in the default model.
- simvastatin dihydroxy acid form [cytosol] => simvastatin dihydroxy acid form [extracellular]. efflux of simvastatin dihydroxy acid form into hepatic vein, no gene assigned. PMID 1971563. Closed in the default model.
- ATP [cytosol] + H2O [cytosol] + simvastatin lactone form [cytosol] => ADP [cytosol] + H+ [cytosol] + Pi [cytosol] + simvastatin lactone form [extracellular]. efflux of simvastatin by P-gp from the enterocytes into lumen (EC 3.6.3.44), encoded by ABCB1. PMID 15616150. Closed in the default model.
- simvastatin lactone form [extracellular] => simvastatin lactone form [cytosol]. uptake of simvastatin by enterocytes, no gene assigned. PMID 16714062. Closed in the default model.
- H2O + simvastatin lactone form => H+ + simvastatin dihydroxy acid form in the cytosol. conversion of simvastatin pro-drug to active form (EC 3.1.1.2), encoded by PON3. PMID 1976071, 9321523, 1971563, 11950779. Closed in the default model.
- ATP + simvastatin dihydroxy acid form => AMP + PPi + simvastatin lactone form in the cytosol. conversion of open acid form to lactone form of simvastatin, no gene assigned. PMID 11950779. Closed in the default model.
- simvastatin lactone form [cytosol] => simvastatin lactone form [endoplasmic reticulum]. SMVitr, no gene assigned. Closed in the default model.
- simvastatin dihydroxy acid form [cytosol] => simvastatin dihydroxy acid form [endoplasmic reticulum]. SMVACIDitr, no gene assigned. Closed in the default model.
- HCO3- [cytosol] + simvastatin lactone form [extracellular] => HCO3- [extracellular] + simvastatin lactone form [cytosol]. uptake of simvastatin by hepatocytes, encoded by SLCO1B1. PMID 21245207, 19785645, 21942630. Closed in the default model.
- Tacrolimus [extracellular] => Tacrolimus [cytosol]. uptake of tacrolimus by enterocytes, no gene assigned. PMID 12676880. Closed in the default model.
- ATP [cytosol] + H2O [cytosol] + Tacrolimus [cytosol] => ADP [cytosol] + H+ [cytosol] + Pi [cytosol] + Tacrolimus [extracellular]. efflux of tacrolimus into intestinal lumen by P-gp, encoded by ABCB1. Closed in the default model.
- Tacrolimus [cytosol] => Tacrolimus [endoplasmic reticulum]. TACRitr, no gene assigned. Closed in the default model.